One subsystem of AGORA2 Escherichia coli J53, a genome-scale metabolic model of Escherichia coli J53, version 2.01: 30 reactions and 31 genes.

1. 3-deoxy-D-manno-octulosonic-acid 8-phosphate synthease, reversible, EC 2.5.1.55
   D-Arabinose 5-phosphate + Water + Phosphoenolpyruvate <-> 3-Deoxy-D-manno-octulosonate 8-phosphate + hydrogenphosphate  (cytosol)
   Genes: OQE_RS08710

2. 3-deoxy-manno-octulosonate-8-phosphatase, EC 3.1.3.45
   Water + 3-Deoxy-D-manno-octulosonate 8-phosphate -> 3-Deoxy-D-manno-2-octulosonate + hydrogenphosphate  (cytosol)
   Genes: OQE_RS17960

3. 3-deoxy-manno-octulosonate cytidylyltransferase, EC 2.7.7.38
   CTP + 3-Deoxy-D-manno-2-octulosonate -> CMP-3-deoxy-D-manno-octulosonate + Diphosphate  (cytosol)
   Genes: (WP_000011603.1 or OQE_RS07400) or (OQE_RS09615 or OQE_RS03375 or WP_000922446.1)

4. 3-deoxy-D-manno-octulosonic acid transferase, EC 2.4.99.13
   CMP-3-deoxy-D-manno-octulosonate + KDO-lipid IV(A) <-> CMP + proton + KDO(2)-lipid IV(A)  (cytosol)

5. Endotoxin Synthesis (lauroyl transferase), EC 2.3.1.-
   Dodecanoyl-ACP (n-C12:0ACP) + KDO(2)-lipid IV(A) -> acyl carrier protein + KDO(2)-lipid IV(A) with laurate  (cytosol)
   Genes: OQE_RS11720 or OQE_RS14185 or OQE_RS07970

6. Endotoxin Synthesis (myristoyl transferase), EC 2.3.1.-
   KDO(2)-lipid IV(A) with laurate + Myristoyl-ACP (n-C14:0ACP) -> acyl carrier protein + KDO(2)-lipid (A)  (cytosol)

7. heptosyltransferase I (LPS core synthesis), EC 2.4.1.-
   ADP-L-glycero-D-manno-heptose + KDO(2)-lipid (A) -> ADP + proton + heptosyl-kdo2-lipidA  (cytosol)
   Genes: OQE_RS19990

8. heptosyltransferase II (LPS core synthesis), EC 2.4.1.-
   ADP-L-glycero-D-manno-heptose + heptosyl-kdo2-lipidA -> ADP + proton + heptosyl-heptosyl-kdo2-lipidA  (cytosol)
   Genes: OQE_RS19985

9. LPS heptose kinase I (LPS core synthesis), EC 2.7.1.166
   ATP + heptosyl-heptosyl-kdo2-lipidA -> ADP + proton + phospho-heptosyl-heptosyl-kdo2-lipidA  (cytosol)
   Genes: OQE_RS20035

10. heptosyltransferase III (LPS core synthesis), EC 2.4.1.-
   ADP-L-glycero-D-manno-heptose + phospho-heptosyl-heptosyl-kdo2-lipidA -> ADP + proton + heptosyl-phospho-heptosyl-heptosyl-kdo2-lipidA  (cytosol)
   Genes: OQE_RS20045

11. LPS heptose kinase II (LPS core synthesis), EC 2.7.1.167
   ATP + heptosyl-phospho-heptosyl-heptosyl-kdo2-lipidA -> ADP + proton + phospho-heptosyl-phospho-heptosyl-heptosyl-kdo2-lipidA  (cytosol)
   Genes: OQE_RS20010

12. 3-deoxy-D-manno-octulosonic acid transferase III (LPS core biosynthesis), EC 2.4.99.12
   CMP-3-deoxy-D-manno-octulosonate + phospho-heptosyl-phospho-heptosyl-heptosyl-kdo2-lipidA -> CMP + proton + kdo-phospho-heptosyl-phospho-heptosyl-heptosyl-kdo2-lipidA  (cytosol)
   Genes: OQE_RS20005

13. rhamnosyltransferase I (LPS core biosynthesis), EC 2.4.1.-
   dTDP-L-rhamnose + kdo-phospho-heptosyl-phospho-heptosyl-heptosyl-kdo2-lipidA -> dTDP + proton + inner core oligosaccharide lipid A (E coli)  (cytosol)

14. glucosyltransferase I (LPS core synthesis), EC 2.4.1.-
   inner core oligosaccharide lipid A (E coli) + UDPglucose -> glucosyl-inner core oligosaccharide lipid A + proton + UDP  (cytosol)
   Genes: OQE_RS20040

15. galactosyltransferase I (LPS core synthesis), EC 2.4.1.-
   glucosyl-inner core oligosaccharide lipid A + UDPglucose -> galactosyl-glucosyl-inner core oligosaccharide lipid A + proton + UDP  (cytosol)
   Genes: OQE_RS20025

16. glucosyltransferase II (LPS core synthesis), EC 2.4.1.-
   galactosyl-glucosyl-inner core oligosaccharide lipid A + UDPglucose -> glucosyl-galactosyl-glucosyl-inner core oligosaccharide lipid A + proton + UDP  (cytosol)

17. glucosyltransferase III (LPS core synthesis), EC 2.4.1.-
   glucosyl-galactosyl-glucosyl-inner core oligosaccharide lipid A + UDPglucose -> glucosyl-glucosyl-galactosyl-glucosyl-inner core oligosaccharide lipid A + proton + UDP  (cytosol)

18. heptosyltransferase IV (LPS core synthesis), EC 2.4.1.56
   ADP-L-glycero-D-manno-heptose + glucosyl-glucosyl-galactosyl-glucosyl-inner core oligosaccharide lipid A -> ADP + core oligosaccharide lipid A + proton  (cytosol)
   Genes: OQE_RS20000

19. 3-deoxy-D-manno-octulosonic acid transferase, EC 2.4.99.12
   CMP-3-deoxy-D-manno-octulosonate + 2,3,23-Tetrakis(beta-hydroxymyristoyl)-D-glucosaminyl-1,6-beta-D-glucosamine 1,4-bisphosphate -> CMP + proton + KDO-lipid IV(A)  (cytosol)

20. sedoheptulose 7-phosphate isomerase (reversible), EC 5.3.1.-
   Sedoheptulose 7-phosphate <-> D-Glycero-D-manno-heptose 7-phosphate  (cytosol)

21. D-glycero-D-manno-heptose 7-phosphate kinase, EC 2.7.1.167, 2.7.7.70
   ATP + D-Glycero-D-manno-heptose 7-phosphate -> ADP + D-Glycero-D-manno-heptose 1,7-bisphosphate + proton  (cytosol)

22. D-glycero-D-manno-heptose 1,7-bisphosphate phosphatase, EC 3.1.3.82, 3.1.3.83
   D-Glycero-D-manno-heptose 1,7-bisphosphate + Water -> D-Glycero-D-manno-heptose 1-phosphate + hydrogenphosphate  (cytosol)
   Genes: OQE_RS03255

23. D-glycero-D-manno-hepose 1-phosphate adenyltransferase, EC 2.7.1.167, 2.7.7.70
   ATP + D-Glycero-D-manno-heptose 1-phosphate + proton -> ADP-D-glycero-D-manno-heptose + Diphosphate  (cytosol)

24. ADP-D-glycero-D-manno-heptose epimerase, EC 5.1.3.20
   ADP-D-glycero-D-manno-heptose -> ADP-L-glycero-D-manno-heptose  (cytosol)
   Genes: OQE_RS19980 or WP_001309184.1

25. dTDP-4-dehydrorhamnose reductase, reversible, EC 1.1.1.133
   dTDP-4-dehydro-6-deoxy-L-mannose(2-) + proton + Nicotinamide adenine dinucleotide phosphate - reduced <-> dTDP-L-rhamnose + Nicotinamide adenine dinucleotide phosphate  (cytosol)
   Genes: OQE_RS12555 or OQE_RS12555

26. UDP-3-O-acetylglucosamine deacetylase, EC 3.5.1.108
   Water + UDP-3-O-(3-hydroxytetradecanoyl)-N-acetylglucosamine -> Acetate + UDP-3-O-(3-hydroxytetradecanoyl)-D-glucosamine  (cytosol)
   Genes: WP_000595482.1 or OQE_RS03740

27. UDP-3-O-(3-hydroxymyristoyl)glucosamine acyltransferase, EC 2.3.1.191
   (R)-3-Hydroxytetradecanoyl-[acyl-carrier protein] + UDP-3-O-(3-hydroxytetradecanoyl)-D-glucosamine -> acyl carrier protein + proton + UDP-2,3-bis(3-hydroxytetradecanoyl)glucosamine  (cytosol)
   Genes: OQE_RS03355

28. Lipid A disaccaride synthase, EC 2.4.1.182
   2,3-Bis(3-hydroxytetradecanoyl)-beta-D-glucosaminyl 1-phosphate + UDP-2,3-bis(3-hydroxytetradecanoyl)glucosamine -> proton + Lipid A Disaccharide + UDP  (cytosol)
   Genes: OQE_RS03340 or WP_000139654.1

29. Tetraacyldisaccharide 4kinase, EC 2.7.1.130
   ATP + Lipid A Disaccharide -> ADP + proton + 2,3,23-Tetrakis(beta-hydroxymyristoyl)-D-glucosaminyl-1,6-beta-D-glucosamine 1,4-bisphosphate  (cytosol)
   Genes: WP_000570539.1 or OQE_RS07385

30. UDP-sugar hydrolase, EC 3.6.1.45
   Water + UDP-2,3-bis(3-hydroxytetradecanoyl)glucosamine -> 2 proton + 2,3-Bis(3-hydroxytetradecanoyl)-beta-D-glucosaminyl 1-phosphate + UMP  (cytosol)
   Genes: OQE_RS05405

Genes: OQE_RS19980, WP_001309184.1, OQE_RS11720, OQE_RS14185, OQE_RS07970, OQE_RS20025, OQE_RS20040, OQE_RS03255, OQE_RS20035, OQE_RS20010, OQE_RS19990, OQE_RS19985, OQE_RS20045, OQE_RS20000, WP_000011603.1, OQE_RS07400, OQE_RS09615, OQE_RS03375, WP_000922446.1, OQE_RS17960, OQE_RS08710, OQE_RS03340, WP_000139654.1, OQE_RS20005, OQE_RS12555, WP_000570539.1, OQE_RS07385, OQE_RS03355, WP_000595482.1, OQE_RS03740, OQE_RS05405

Subsystem: Lipopolysaccharide biosynthesis